One subsystem of Path2Models BMID000000142078, a genome-scale metabolic model of Dehalococcoides mccartyi BTF08: 2 reactions and 3 genes.
The model assigns no subsystems; reactions are grouped by the KEGG pathway of their KEGG reaction, so a group may be only a fragment of its pathway. Arrows are two-way because the pipeline did not curate directions.

- H(+) + pyridoxal 5'-phosphate + 3 H2O + L-glutamate + phosphate <-> D-ribulose 5-phosphate(2-) + L-glutamine zwitterion + D-glyceraldehyde 3-phosphate in the intracellular. Pyridoxal 5-phosphate synthase (EC 4.3.3.6), encoded by btf_560 or btf_348.
- H2O + 4-(phosphonooxy)-L-threonine <-> 4-hydroxy-L-threonine + phosphate in the intracellular. O-Phospho-4-hydroxy-L-threonine phospho-lyase (adding water) (EC 4.2.3.1), encoded by btf_1085.

Genes: btf_560, btf_348, btf_1085

Subsystem: Vitamin B6 metabolism